One subsystem of AP022324 (sDiegoMart/coralme), a genome-scale metabolic model of an organism or community that the file does not name: 5 reactions and 8 genes.
The model file names no subsystems; reactions are grouped by the subsystem or pathway that their identifiers have in BiGG, VMH, KEGG or MetaCyc, so a group may be only a fragment of its pathway.

reaction | equation | compartment | EC | gene rule | PMID
Acetyl-CoA synthetase | ATP + CoA + Acetate -> AMP + Diphosphate + Acetyl-CoA | cytosol | 6.2.1.1, 6.2.1.16 | G_PA14_52800 or G_PA14_62630 or G_PA14_38690 or G_PA14_31500 | -
Phosphotransacetylase | Phosphate + Acetyl-CoA <-> CoA + Acetyl phosphate | cytosol | 2.3.1.8 | G_PA14_53480 | -
D-lactate dehydrogenase | NAD+ + D-Lactate <-> H+ + NADH + Pyruvate | cytosol | 1.1.1.28 | G_PA14_52270 | -
Oxaloacetate decarboxylase | H+ + Oxaloacetate -> Pyruvate + CO2 | cytosol | 1.1.1.38, 1.1.1.40, 4.1.1.3 | G_PA14_64440 | -
2-alpha-Hydroxyethylthiamine diphosphate lipoamide | Lipoamide + Hydroxy ethyl Thiamin diphosphate -> 3 H+ + Thiamine diphosphate + S-Acetyldihydrolipoamide | cytosol | 2.2.1.6, 1.2.4.1 | G_PA14_66290 | -

Subsystem: Pyruvate metabolism